One subsystem of cochliobolus_maize_leaf_community (niazchebuet/mazie_CH), a genome-scale metabolic model of an organism or community that the file does not name: 3 reactions and 5 genes.
The model file names no subsystems; reactions are grouped by the subsystem or pathway that their identifiers have in BiGG, VMH, KEGG or MetaCyc, so a group may be only a fragment of its pathway.

- H2O + L-Cystathionine → L-Cysteine + Ammonia + 2-Oxobutanoate in the cytosol. Cystathionine gamma-lyase (EC 4.4.1.1), encoded by 221666.
- 3'-Phosphoadenylyl sulfate + Reduced thioredoxin → Adenosine 3',5'-bisphosphate + Sulfite + Oxidized thioredoxin in the cytosol. PAPS reductase (EC 1.8.4.8), encoded by 225226 or 171473.
- Sulfite + 3 NADPH ⇌ 3 H2O + Hydrogen sulfide + 3 NADP+ in the cytosol. Sulfite reductase (EC 1.8.1.2), encoded by 195480 or 33919.

Subsystem: Cysteine Metabolism